Pyrimidine catabolism in Fusobacterium nucleatum
Subsystem of Fusobacterium nucleatum subsp nucleatum ATCC 25586 (Bhagyasri20/ScRNA_seq), a genome-scale metabolic model of Fusobacterium nucleatum. It holds 3 reactions and 4 genes.
The model file names no subsystems; reactions are grouped by the subsystem or pathway that their identifiers have in BiGG, VMH, KEGG or MetaCyc, so a group may be only a fragment of its pathway.

1. P1,P4-Bis(5-nucleosyl)-tetraphosphate nucleotidohydrolase
   H2O + P1,P4-Bis(5-uridyl) tetraphosphate; UppppU <-> 2 H+ + UMP + UTP  (cytosol)
   Genes: 68766.4.peg.331

2. NAD dependent dihydoorotic acid dehydrogenase
   (S)-dihydroorotate + NAD+ -> H+ + NADH + Orotate  (cytosol)
   Genes: 469604.7.1975_11.peg or 469604.7.1976_10.peg

3. DCMP deaminase irreversible
   DCMP + H2O + H+ -> DUMP + Ammonium  (cytosol)
   Genes: 68766.4.peg.293

Genes: 68766.4.peg.331, 469604.7.1975_11.peg, 469604.7.1976_10.peg, 68766.4.peg.293